One subsystem of Path2Models BMID000000140555, a genome-scale metabolic model of Brucella melitensis (strain M5-90): 1 reaction and 1 gene.
The model assigns no subsystems; reactions are grouped by the KEGG pathway of their KEGG reaction, so a group may be only a fragment of its pathway. Arrows are two-way because the pipeline did not curate directions.

reaction | equation | compartment | EC | gene rule | PMID
delta2-isopentenyl-diphosphate:tRNA isopentenyltransferase | Dimethylallyl diphosphate + polynucleotide ⇌ diphosphate(3-) + tRNA containing 6-isopentenyladenosine | intracellular | 2.5.1.75, 2.5.1.8 | BM590_A1391 | -

Subsystem: Zeatin biosynthesis